beta-Alanine metabolism in Secundilactobacillus silagei JCM 19001
Subsystem of Lactobacillus silagei JCM 19001 (Tjmoutinho/Lactobacillus), a genome-scale metabolic model of Secundilactobacillus silagei JCM 19001. It holds 3 reactions and 5 genes.
The model file names no subsystems; reactions are grouped by the subsystem or pathway that their identifiers have in BiGG, VMH, KEGG or MetaCyc, so a group may be only a fragment of its pathway.

1. N-Acetyl-beta-alanine amidohydrolase, EC 3.5.1.21
   H2O + N-Acetyl-beta-alanine ⇌ Acetate + beta-Alanine  (cytosol)
   Genes: 1302250_._3_._peg_._871

2. 3-aminopropanal:NAD+ oxidoreductase, EC 1.2.1.-, 1.2.1.19, 1.2.1.3
   NADH + 2 H+ + beta-Alanine ⇌ H2O + NAD + 3-Aminopropanal  (cytosol)
   Genes: 1302250_._3_._peg_._350

3. beta-alanyl-CoA ammonia-lyase (acryloyl-CoA-forming), EC 4.3.1.6
   beta-Alanyl-CoA ⇌ NH3 + Acrylyl-CoA  (cytosol)
   Genes: 1302250_._3_._peg_._1339 or 1302250_._3_._peg_._1340 or 1302250_._3_._peg_._1341